Cardiolipin Biosynthesis CL(16:0/16:0/22:6(4Z,7Z,10Z,13Z,16Z,19Z)/16:1(9Z)) (SMP0027046, PW027923)

Organism: Homo sapiens
Category: Metabolic

Description
Cardiolipin (CL) is an important component of the inner mitochondrial membrane where it constitutes about 20% of the total lipid composition. It is essential for the optimal function of numerous enzymes that are involved in mitochondrial energy metabolism. (Wikipedia) Cardiolipin biosynthesis occurs mainly in the mitochondria, but there also exists an alternative synthesis route for CDP-diacylglycerol that takes place in the endoplasmic reticulum. This second route may supplement this pathway. All membrane-localized enzymes are coloured dark green in the image. First, dihydroxyacetone phosphate (or glycerone phosphate) from glycolysis is used by the cytosolic enzyme glycerol-3-phosphate dehydrogenase [NAD(+)] to synthesize sn-glycerol 3-phosphate. Second, the mitochondrial outer membrane enzyme glycerol-3-phosphate acyltransferase esterifies an acyl-group to the sn-1 position of sn-glycerol 3-phosphate to form 1-acyl-sn-glycerol 3-phosphate (lysophosphatidic acid or LPA). Third, the enzyme 1-acyl-sn-glycerol-3-phosphate acyltransferase converts LPA into phosphatidic acid (PA or 1,2-diacyl-sn-glycerol 3-phosphate) by esterifying an acyl-group to the sn-2 position of the glycerol backbone. PA is then transferred to the inner mitochondrial membrane to continue cardiolipin synthesis. Fourth, magnesium-dependent phosphatidate cytidylyltransferase catalyzes the conversion of PA into CDP-diacylglycerol. Fifth, CDP-diacylglycerol--glycerol-3-phosphate 3-phosphatidyltransferase synthesizes phosphatidylglycerophosphate (PGP). Sixth, phosphatidylglycerophosphatase and protein-tyrosine phosphatase dephosphorylates PGP to form phosphatidylglycerol (PG). Last, cardiolipin synthase catalyzes the synthesis of cardiolipin by transferring a phosphatidyl group from a second CDP-diacylglycerol to PG. It requires a divalent metal cation cofactor.

Steps
1. NADH + Dihydroxyacetone phosphate + Hydrogen Ion => NAD + Glycerol 3-phosphate; catalysed by Glycerol-3-phosphate dehydrogenase [NAD(+)], cytoplasmic (GPD1)
2. Palmityl-CoA + Glycerol 3-phosphate => Coenzyme A + LPA(16:0/0:0); catalysed by Glycerol-3-phosphate acyltransferase 1, mitochondrial (GPAM)
3. Palmityl-CoA + LPA(16:0/0:0) => Coenzyme A + PA(16:0/16:0); catalysed by 1-acyl-sn-glycerol-3-phosphate acyltransferase epsilon (AGPAT5)
4. Cytidine triphosphate + PA(16:0/16:0) => Pyrophosphate + CDP-DG(16:0/16:0); catalysed by Phosphatidate cytidylyltransferase 2 (CDS2); EC 2.7.7.41
5. Glycerol 3-phosphate + CDP-DG(16:0/16:0) => Cytidine monophosphate + PGP(16:0/16:0); catalysed by CDP-diacylglycerol--glycerol-3-phosphate 3-phosphatidyltransferase, mitochondrial (PGS1); EC 2.7.8.5
6. Water + PGP(16:0/16:0) => PG(16:0/16:0) + Phosphate; catalysed by Phosphatidylglycerophosphatase and protein-tyrosine phosphatase 1 (PTPMT1)
7. PG(16:0/16:0) + CDP-DG(22:6(4Z,7Z,10Z,13Z,16Z,19Z)/16:1(9Z)) => Cytidine monophosphate + CL(16:0/16:0/22:6(4Z,7Z,10Z,13Z,16Z,19Z)/16:1(9Z)); catalysed by Cardiolipin synthase (CRLS1)

Linked pathways
Glycolysis via Dihydroxyacetone phosphate

Proteins
Phosphatidate cytidylyltransferase 2 (CDS2, O95674); Cardiolipin synthase (CRLS1, Q9UJA2); CDP-diacylglycerol--glycerol-3-phosphate 3-phosphatidyltransferase, mitochondrial (PGS1, Q32NB8); Glycerol-3-phosphate acyltransferase 1, mitochondrial (GPAM, Q9HCL2); Glycerol-3-phosphate dehydrogenase [NAD(+)], cytoplasmic (GPD1, P21695); Phosphatidylglycerophosphatase and protein-tyrosine phosphatase 1 (PTPMT1, Q8WUK0); 1-acyl-sn-glycerol-3-phosphate acyltransferase epsilon (AGPAT5, Q9NUQ2)

Metabolites
CDP-DG(16:0/16:0); CDP-DG(22:6(4Z,7Z,10Z,13Z,16Z,19Z)/16:1(9Z)); CL(16:0/16:0/22:6(4Z,7Z,10Z,13Z,16Z,19Z)/16:1(9Z)); Coenzyme A; Cytidine monophosphate; Cytidine triphosphate; Dihydroxyacetone phosphate; Glycerol 3-phosphate; Hydrogen Ion; LPA(16:0/0:0); NAD; NADH; PA(16:0/16:0); PG(16:0/16:0); PGP(16:0/16:0); Palmityl-CoA; Phosphate; Pyrophosphate; Water

References
PMID 16678169, PMID 21173190, PMID 22409430, PMID 18238778, PMID 16460752, PMID 24549054, PMID 7772607, PMID 14702039, PMID 17974005